Path2Models BMID000000140868: Reactions with no subsystem (part 1 of 4)
Organism: Clostridium botulinum (strain 657 / Type Ba4)
623 reactions and 429 genes.

reaction | equation | compartment | EC | gene rule | PMID
R07464 | 4-methyl-5-(2-phosphonatooxyethyl)thiazole(2-) <=> C15815 + 1-deoxy-D-xylulose 5-phosphate(2-) + L-tyrosine zwitterion | intracellular | - | CLJ_B3912 | -
MNXR24802_i | 2-iminoacetate + 1-deoxy-D-xylulose 5-phosphate(2-) + a thiocarboxy-adenylated-[ThiS-Protein] <=> a ThiS sulfur-carrier protein + 2 H2O + (R,Z)- 2-(2-carboxy-4-methylthiazol-5(2H)-ylidene)ethyl phosphate | intracellular | 2.8.1.10 | - | -
MNXR24017_i | diphosphate(3-) + a carboxy-adenylated-[ThiS sulfur-carrier protein] <=> a ThiS sulfur-carrier protein + ATP | intracellular | 2.7.7.73 | - | -
MNXR62641_i | 2 H(+) + 2-Methyl-4-amino-5-hydroxymethylpyrimidine diphosphate + (R,Z)- 2-(2-carboxy-4-methylthiazol-5(2H)-ylidene)ethyl phosphate <=> diphosphate(3-) + CO(2) + thiamine(1+) monophosphate(2-) | intracellular | 2.5.1.3 | MetaCyc_GCP3_507_MONOMER | -
pyruvate:NAD+ 2-oxidoreductase (CoA-acetylating) | CoA + pyruvate + NAD(+) <=> NADH(2-) + CO(2) + acetyl-CoA(4-) | intracellular | 1.2.1.-, 1.2.1.51, 1.2.4.1, 1.8.1.4, 2.3.1.12 | CLJ_B0772 or CLJ_B1739 or CLJ_B1740 or CLJ_B1742 or CLJ_B1743 or CLJ_B2322 or CLJ_B3455 or CLJ_B3488 or MetaCyc_GCP3_1717_MONOMER | -
Acetyl-CoA:carbon-dioxide ligase (ADP-forming) | acetyl-CoA(4-) + Carboxybiotin-carboxyl-carrier protein <=> malonyl-CoA(5-) + Holo-[carboxylase] | intracellular | 6.4.1.2 | CLJ_B3923 or CLJ_B3924 or CLJ_B3925 or CLJ_B3927 | -
biotin-carboxyl-carrier-protein:carbon-dioxide ligase (ADP-forming) | ATP + bicarbonate + Holo-[carboxylase] <=> Carboxybiotin-carboxyl-carrier protein + ADP + phosphate | intracellular | 6.3.4.14 | CLJ_B3925 or CLJ_B3923 or CLJ_B3924 or CLJ_B3927 | -
Tetrahydrosarcinapterin + Acetyl-CoA <=> 5-Methyl-H4SPT + CoA + CO | 5,6,7,8-tetrahydrosarcinapterin + acetyl-CoA(4-) <=> 5-methyltetrahydrosarcinapterin(4-) + CoA + carbon monoxide(1+) | intracellular | 2.3.1.- | CLJ_B1335 or CLJ_B1446 or CLJ_B1447 or CLJ_B2428 | -
MNXR4886_i | H(+) + CoA + N(1)-acetylspermidine <=> spermidine(3+) + acetyl-CoA(4-) | intracellular | 2.3.1.57 | MetaCyc_GCP3_2110_MONOMER | -
MNXR20296_i | H(+) + CoA + Aliphatic-N-Acetyl-Diamines <=> an aliphatic α,ω-diamine + acetyl-CoA(4-) | intracellular | 2.3.1.57 | MetaCyc_GCP3_2110_MONOMER | -
MNXR61852_i | H(+) + ADP + phosphate + malonyl-CoA <=> acetyl-CoA(4-) + ATP + bicarbonate | intracellular | 6.4.1.2 | MetaCyc_GCP3_3878_MONOMER or MetaCyc_GCP3_3874_MONOMER or MetaCyc_GCP3_3875_MONOMER | -
MNXR20175_i | H(+) + a carboxylated-biotinylated [BCCP dimer] + ADP + phosphate <=> ATP + bicarbonate + a biotinylated [BCCP dimer] | intracellular | 6.3.4.14 | MetaCyc_GCP3_3876_MONOMER | -
R07641 | 2 H(+) + carbamoyl phosphate(2-) + 2 ADP + phosphate <=> NH4(+) + 2 ATP + bicarbonate | intracellular | 6.3.4.16, 6.3.5.5 | MetaCyc_GCP3_1990_MONOMER | -
MNXR6776_i | oxaloacetate + phosphate <=> bicarbonate + phosphoenolpyruvate | intracellular | 4.1.1.31 | - | -
Phosphoenolpyruvate:glycerone phosphotransferase | pyruvate + glycerone phosphate <=> glycerone + phosphoenolpyruvate | intracellular | 2.7.1.121 | MetaCyc_GCP3_1298_MONOMER | -
MNXR61613_i | pyruvate + 3'-phospho-L-histidine <=> a [protein]-L-histidine + phosphoenolpyruvate | intracellular | 2.7.3.9 | MetaCyc_GCP3_3699_MONOMER | -
MNXR19579_i | H(+) + a protein N-phospho-L-histidine + ADP <=> ATP + a [protein]-L-histidine | intracellular | 2.7.13.3 | MetaCyc_GCP3_1668_MONOMER | -
MNXR62005_i | 3'-phospho-L-histidine + alpha-lactose <=> lactose 6-phosphate + a [protein]-L-histidine | intracellular | 2.7.1.69 | MetaCyc_GCP3_709_MONOMER or MetaCyc_GCP3_1419_MONOMER or MetaCyc_GCP3_1440_MONOMER or MetaCyc_GCP3_2165_MONOMER or MetaCyc_GCP3_2169_MONOMER or MetaCyc_GCP3_3032_MONOMER or MetaCyc_GCP3_3675_MONOMER or MetaCyc_GCP3_3677_MONOMER | -
MNXR61950_i | H2O + a [protein]-L-histidine + D-fructofuranose 1-phosphate(2-) <=> keto-D-fructose + 3'-phospho-L-histidine | intracellular | 2.7.1.69 | MetaCyc_GCP3_709_MONOMER or MetaCyc_GCP3_1419_MONOMER or MetaCyc_GCP3_1440_MONOMER or MetaCyc_GCP3_2165_MONOMER or MetaCyc_GCP3_2169_MONOMER or MetaCyc_GCP3_3032_MONOMER or MetaCyc_GCP3_3675_MONOMER or MetaCyc_GCP3_3677_MONOMER | -
MNXR21907_i | H(+) + NADH(2-) + keto-D-fructose <=> D-glucitol + NAD(+) | intracellular | 1.1.1.14 | MetaCyc_GCP3_3679_MONOMER | -
2-Propyn-1-al:NAD+ oxidoreductase | H2O + prop-2-ynal + NAD(+) <=> 2 H(+) + NADH(2-) + propynoate | intracellular | 1.2.1.3 | CLJ_B1148 | -
2-Oxoglutarate dehydrogenase complex | CoA + 2-oxoglutarate + NAD(+) <=> NADH(2-) + CO(2) + succinyl-CoA(5-) | intracellular | 1.2.1.52, 1.2.4.2, 1.8.1.4, 2.3.1.61 | CLJ_B0772 or CLJ_B1743 or CLJ_B3729 or CLJ_B3730 or CLJ_B3731 | -
2-oxoglutarate:[dihydrolipoyllysine-residue succinyltransferase]-lipoyllysine 2-oxidoreductase (decarboxylating, acceptor-succinylating) | 2 H(+) + 2-oxoglutarate + Enzyme N6-(lipoyl)lysine <=> CO(2) + [Dihydrolipoyllysine-residue succinyltransferase] S-succinyldihydrolipoyllysine | intracellular | 1.2.4.2 | CLJ_B0772 or CLJ_B1743 or CLJ_B3729 or CLJ_B3730 or CLJ_B3731 | -
MNXR9219_i | 2 H(+) + S-adenosyl-L-methionine + cobalt-precorrin-7 <=> CO(2) + S-adenosyl-L-homocysteine + cobalt-precorrin-8x | intracellular | 2.1.1.196 | MetaCyc_GCP3_968_MONOMER | -
MNXR37818_i | cobalt-precorrin-8x <=> cobyrinate | intracellular | - | MetaCyc_GCP3_958_MONOMER | -
MNXR63614_i | 2 H2O + 2 ATP + 2 L-glutamine zwitterion + cobyrinate <=> 3 H(+) + 2 ADP + 2 L-glutamate + 2 phosphate + cob(II)yrinic acid a,c diamide(4-) | intracellular | 6.3.5.11 | MetaCyc_GCP3_956_MONOMER | -
MNXR62101_i | 3 H(+) + flavin mononucleotide + 2 cob(I)yrinate a,c-diamide <=> FMNH2 + 2 cob(II)yrinic acid a,c diamide(4-) | intracellular | 1.16.8.1 | - | -
MNXR23444_i | H(+) + NADH(2-) + FMNH2 + dioxygen <=> 5,6-dimethylbenzimidazole + D-erythrose 4-phosphate(2-) + unknown + NAD(+) | intracellular | 1.14.99.40 | MetaCyc_GCP3_3858_MONOMER | -
L-Histidinol:NAD+ oxidoreductase | 3 H(+) + 2 NADH(2-) + L-histidine zwitterion <=> L-histidinol(1+) + H2O + 2 NAD(+) | intracellular | 1.1.1.23 | CLJ_B1674 or MetaCyc_GCP3_1649_MONOMER | -
MNXR23948_i | H(+) + NADH(2-) + a crotonyl-[acp] <=> a butyryl-[acp] + NAD(+) | intracellular | 1.3.1.9 | - | -
MNXR63792_i | H(+) + a butyryl-[acp] + malonyl-CoA <=> CoA + CO(2) + a 3-oxo-hexanoyl-[acp] | intracellular | 2.3.1.41 | MetaCyc_GCP3_3879_MONOMER or MetaCyc_GCP3_3884_MONOMER | -
MNXR37880_i | CO(2) + a 3-oxo-hexanoyl-[acp] + holo-[acyl-carrier protein] <=> a butyryl-[acp] + a malonyl-[acp] | intracellular | 2.3.1.41 | MetaCyc_GCP3_3879_MONOMER or MetaCyc_GCP3_3884_MONOMER | -
MNXR62388_i | a 3-oxo-glutaryl-[acp] methyl ester + CoA + CO(2) <=> a malonyl-[acp] + malonyl-CoA methyl ester | intracellular | 2.3.1.180 | MetaCyc_GCP3_766_MONOMER or MetaCyc_GCP3_2782_MONOMER | -
MNXR19386_i | CoA + CO(2) + an acetoacetyl-[acp] <=> acetyl-CoA(4-) + a malonyl-[acp] | intracellular | 2.3.1.180 | MetaCyc_GCP3_766_MONOMER or MetaCyc_GCP3_2782_MONOMER | -
MNXR37931_i | a cis-Δ3-decenoyl-[acp] + a malonyl-[acp] <=> a 3-oxo-cis-Δ5-dodecenoyl-[acp] + CO(2) + holo-[acyl-carrier protein] | intracellular | - | - | -
MNXR24130_i | H(+) + a 3-oxo-cis-Δ5-dodecenoyl-[acp] + NADPH <=> a 3R-hydroxy cis Δ5-dodecenoyl-[acp] + NADP(+) | intracellular | 1.1.1.100 | MetaCyc_GCP3_3880_MONOMER | -
MNXR24131_i | a trans-Δ3-cis-Δ5-dodecenoyl-[acp] + H2O <=> a 3R-hydroxy cis Δ5-dodecenoyl-[acp] | intracellular | 4.2.1.59 | - | -
MNXR1262_i | H(+) + cobalt-precorrin-6A + NADPH <=> cobalt-precorrin-6B + NADP(+) | intracellular | - | MetaCyc_GCP3_981_MONOMER | -
MNXR17541_i | H(+) + S-adenosyl-L-homocysteine + cobalt-precorrin-7 <=> S-adenosyl-L-methionine + cobalt-precorrin-6B | intracellular | 2.1.1.- | MetaCyc_GCP3_968_MONOMER | -
MNXR37815_i | H(+) + S-adenosyl-L-homocysteine + cobalt-precorrin-3 <=> S-adenosyl-L-methionine + cobalt-precorrin-2 | intracellular | 2.1.1.151 | MetaCyc_GCP3_977_MONOMER | -
MNXR63613_i | 4 H(+) + cobalt-precorrin-2 <=> precorrin-2(7-) + Co(2+) | intracellular | 4.99.1.3 | MetaCyc_GCP3_984_MONOMER | -
MNXR61936_i | 2 H(+) + NADH(2-) + sirohydrochlorin <=> H(+) + precorrin-2(7-) + NAD(+) | intracellular | 1.3.1.76 | MetaCyc_GCP3_951_MONOMER | -
MNXR4115_i | H(+) + precorrin-3A(7-) + S-adenosyl-L-homocysteine <=> S-adenosyl-L-methionine + precorrin-2(7-) | intracellular | 2.1.1.130 | MetaCyc_GCP3_977_MONOMER | -
MNXR6043_i | S-adenosyl-L-homocysteine + precorrin-2(7-) <=> S-adenosyl-L-methionine + precorrin-1(8-) | intracellular | 2.1.1.107 | MetaCyc_GCP3_953_MONOMER | -
S-adenosyl-L-methionine:uroporphyrinogen-III C-methyltransferase | H(+) + S-adenosyl-L-homocysteine + precorrin-1(8-) <=> S-adenosyl-L-methionine + uroporphyrinogen III(8-) | intracellular | 2.1.1.107 | MetaCyc_GCP3_953_MONOMER | -
MNXR49917_i | S-adenosyl-L-methionine + a reduced flavodoxin + a [formate C acetyltransferase]-glycine <=> a [formate C acetyltransferase]-glycin -2-yl radical + a flavodoxin semiquinone + 5'-deoxyadenosine + L-methionine zwitterion | intracellular | 1.97.1.4 | MetaCyc_GCP3_3446_MONOMER | -
MNXR49860_i | H(+) + S-adenosyl-L-homocysteine + 5'-deoxyadenosine + L-methionine zwitterion + an unsulfurated sulfur acceptor + 2-methylthio-N-6-isopentyl adenosine-37 tRNA <=> 2 S-adenosyl-L-methionine + N-6-isopentyl adenosine-37 tRNA + S-sulfanyl-[acceptor] | intracellular | 2.8.1.- | MetaCyc_GCP3_1953_MONOMER | -
MNXR49618_i | an L-cysteine desulfurase + S-sulfanyl-[acceptor] <=> an [L-cysteine desulfurase]-S-sulfanyl-L-cysteine + a sulfur acceptor | intracellular | - | MetaCyc_GCP3_3923_MONOMER or MetaCyc_GCP3_2765_MONOMER | -
MNXR22265_i | AMP + an L-cysteine desulfurase + a thiocarboxy-adenylated-[ThiS-Protein] <=> an [L-cysteine desulfurase]-S-sulfanyl-L-cysteine + a carboxy-adenylated-[ThiS sulfur-carrier protein] | intracellular | - | - | -
MNXR24160_i | L-cysteine zwitterion + an L-cysteine desulfurase <=> L-alanine zwitterion + an [L-cysteine desulfurase]-S-sulfanyl-L-cysteine | intracellular | 2.8.1.7 | MetaCyc_GCP3_3923_MONOMER or MetaCyc_GCP3_2765_MONOMER | -
MNXR62633_i | H(+) + L-cysteine zwitterion + a sulfur acceptor <=> L-alanine zwitterion + S-sulfanyl-[acceptor] | intracellular | 2.8.1.7 | MetaCyc_GCP3_3923_MONOMER or MetaCyc_GCP3_2765_MONOMER | -
MNXR49040_i | H(+) + biotin + 2 5'-deoxyadenosine + 2 L-methionine zwitterion + an unsulfurated sulfur acceptor <=> dethiobiotin(1-) + 2 S-adenosyl-L-methionine + S-sulfanyl-[acceptor] | intracellular | 2.8.1.6 | MetaCyc_GCP3_3862_MONOMER or MetaCyc_GCP3_2441_MONOMER | -
MNXR57541_i | H(+) + S-adenosyl-L-homocysteine + N1-methylguanine9 in tRNA <=> guanine9 in tRNA + S-adenosyl-L-methionine | intracellular | 2.1.1.221 | MetaCyc_GCP3_2638_MONOMER | -
MNXR57540_i | H(+) + S-adenosyl-L-homocysteine + N1-methylguanine37 in tRNA <=> guanine37 in tRNA + S-adenosyl-L-methionine | intracellular | 2.1.1.228 | MetaCyc_GCP3_2638_MONOMER | -
S-adenosyl-L-methionine:fluoride adenosyltransferase | 5'-deoxy-5'-fluoroadenosine + L-methionine zwitterion <=> S-adenosyl-L-methionine + fluoride | intracellular | 2.5.1.63 | - | -
S-adenosyl-L-methionine:tRNA 5-methylaminomethyl-2-thiouridine methyltransferase | H(+) + S-adenosyl-L-homocysteine + tRNA containing 5-methylaminomethyl-2-thiouridylate <=> S-adenosyl-L-methionine + a tRNA containing 5-aminomethyl-2-thiouridine | intracellular | 2.1.1.61 | MetaCyc_GCP3_1206_MONOMER or MetaCyc_GCP3_3122_MONOMER | -
MNXR57578_i | 2 H(+) + 2-iminoacetate + 5'-deoxyadenosine + L-methionine zwitterion + 4-methylphenol + an oxidized electron acceptor <=> S-adenosyl-L-methionine + AH2 + L-tyrosine zwitterion | intracellular | 4.1.99.19 | MetaCyc_GCP3_3863_MONOMER | -
AMP,sulfite:acceptor oxidoreductase (adenosine-5'-phosphosulfate-forming) | 2 H(+) + AMP + HSO(3)(-) + an oxidized electron acceptor <=> AH2 + adenosine 5'-phosphosulfate | intracellular | 1.8.99.2 | - | -
hydrogen:(acceptor) oxidoreductase | AH2 <=> an oxidized electron acceptor + H2 | intracellular | 1.12.1.2, 1.12.2.1, 1.12.99.6 | - | -
MNXR63289_i | H(+) + 2-acetyllactate + an oxidized electron acceptor <=> CO(2) + butane-2,3-dione + AH2 | intracellular | - | - | -
(R)-2-hydroxy-acid:acceptor 2-oxidoreductase | pyruvate + AH2 <=> (R)-lactate + an oxidized electron acceptor | intracellular | 1.1.99.6 | MetaCyc_GCP3_1154_MONOMER or MetaCyc_GCP3_3613_MONOMER or MetaCyc_GCP3_3873_MONOMER | -
MNXR62680_i | AH2 + (2E)-3-[(3aS,4S,5R,7aS)-5-hydroxy-7a-methyl-1-oxo-octahydro-1H-inden-4-yl]prop-2-enoyl-CoA <=> 5-hydroxy-3-[(3aS,4S,5R,7aS)-7a-methyl-1,5-dioxo-octahydro-1H-inden-4-yl]propanoyl-CoA + an oxidized electron acceptor | intracellular | 1.3.99.- | MetaCyc_GCP3_3040_MONOMER | -
MNXR22342_i | H(+) + NADPH + 3-[(3aS,4S,7aS)-7a-methyl-1,5-dioxo-octahydro-1H-inden-4-yl]propanoyl-CoA <=> 5-hydroxy-3-[(3aS,4S,5R,7aS)-7a-methyl-1,5-dioxo-octahydro-1H-inden-4-yl]propanoyl-CoA + NADP(+) | intracellular | 1.1.1.145 | - | -
MNXR61626_i | H(+) + NADPH + acetoacetyl-CoA <=> (S)-3-hydroxybutanoyl-CoA(4-) + NADP(+) | intracellular | 1.1.1.157 | MetaCyc_GCP3_3432_MONOMER | -
MNXR62429_i | H(+) + NADH(2-) + acetoacetyl-CoA <=> (S)-3-hydroxybutanoyl-CoA(4-) + NAD(+) | intracellular | 1.1.1.35 | MetaCyc_GCP3_3432_MONOMER | -
MNXR61938_i | DNA + NAD(+) + (deoxynucleotides)(m) <=> AMP + beta-nicotinamide D-ribonucleotide + (deoxynucleotides)(m) | intracellular | 6.5.1.2 | MetaCyc_GCP3_3509_MONOMER | -
MNXR11142_i | H(+) + NADH(2-) + D-proline zwitterion <=> 5-aminopentanoate + NAD(+) | intracellular | 1.21.4.-, 1.21.4.1 | MetaCyc_GCP3_2657_MONOMER | -
RXN-13872 | NAD(+) <=> cyclic ADP-ribose: C15H20N5O13P2 + nicotinamide | intracellular | - | - | -
RXN-13873 | cyclic ADP-ribose: C15H20N5O13P2 + H2O <=> ADP-D-ribose + H(+) | intracellular | - | - | -
MNXR19817_i | ADP-D-ribosyl-(dinitrogen reductase) <=> a dinitrogen reductase + ADP-D-ribose | intracellular | 3.2.2.24 | MetaCyc_GCP3_1998_MONOMER | -
MNXR20704_i | H2O + octanal + NAD(+) <=> 2 H(+) + NADH(2-) + octanoate | intracellular | 1.2.1.3 | MetaCyc_GCP3_1128_MONOMER or MetaCyc_GCP3_2294_MONOMER | -
RXN-13854 | NH4(+) + 2 H2O + 3 NAD(+) <=> nitrite + 3 NADH(2-) + 4 H(+) | intracellular | - | MetaCyc_GCP3_1929_MONOMER | -
fluoroacetaldehyde:NAD+ oxidoreductase | H2O + fluoroacetaldehyde + NAD(+) <=> 2 H(+) + NADH(2-) + fluoroacetate | intracellular | 1.2.1.69 | - | -
Dihydrolipoamide:NAD+ oxidoreductase | H(+) + NADH(2-) + lipoamide <=> (R)-dihydrolipoamide + NAD(+) | intracellular | 1.8.1.4 | MetaCyc_GCP3_755_MONOMER or MetaCyc_GCP3_1717_MONOMER | -
MNXR55828_i | (R)-dihydrolipoamide + acetyl-CoA(4-) <=> CoA + S-acetyldihydrolipoamide | intracellular | 2.3.1.12 | MetaCyc_GCP3_1716_MONOMER | -
MNXR22918_i | H(+) + NADH(2-) + an [apo BCAA dehydrogenase E2 protein] N6-lipoyl-L-lysine <=> an [apo BCAA dehydrogenase E2 protein] N6-dihydrolipoyl-L-lysine + NAD(+) | intracellular | 1.8.1.4 | MetaCyc_GCP3_755_MONOMER or MetaCyc_GCP3_1717_MONOMER | -
MNXR37192_i | 2-methylbutanoyl-CoA + an [apo BCAA dehydrogenase E2 protein] N6-dihydrolipoyl-L-lysine <=> [lipoamide acyltransferase] N6-S-[2-methylbutanoyl]dihydrolipoyl-L-lysine + CoA | intracellular | 2.3.1.168 | - | -
MNXR20554_i | (S)-3-methyl-2-oxovalerate + an [apo BCAA dehydrogenase E2 protein] N6-lipoyl-L-lysine <=> [lipoamide acyltransferase] N6-S-[2-methylbutanoyl]dihydrolipoyl-L-lysine + CO(2) | intracellular | 1.2.4.4 | - | -
MNXR62231_i | 2-Hydroxymuconate semialdehyde + CO(2) <=> H(+) + H(+) + 2-hydroxy-5-carboxymuconate-6-semialdehyde | intracellular | - | - | -
MNXR21085_i | H(+) + 2-hydroxy-5-carboxymuconate-6-semialdehyde <=> 3,4-dihydroxybenzoate + dioxygen | intracellular | - | - | -
MNXR22261_i | H(+) + 2-iminoacetate + hydrogen peroxide <=> glycine + dioxygen | intracellular | 1.4.3.19 | MetaCyc_GCP3_1099_MONOMER | -
L-threo-3-Phenylserine benzaldehyde-lyase (glycine-forming) | glycine + benzaldehyde <=> L-threo-3-phenylserine zwitterion | intracellular | 4.1.2.26 | MetaCyc_GCP3_2414_MONOMER | -
MNXR24757_i | H2O + an oxidized electron-transfer flavoprotein + sarcosine <=> a reduced electron-transfer flavoprotein + glycine + formaldehyde | intracellular | 1.5.8.3 | - | -
MNXR36760_i | an oxidized electron-transfer flavoprotein + 2-methylbutanoyl-CoA <=> a reduced electron-transfer flavoprotein + 2-methylbut-2-enoyl-CoA | intracellular | 1.3.8.5 | - | -
MNXR63112_i | an oxidized electron-transfer flavoprotein + decanoyl-CoA <=> a reduced electron-transfer flavoprotein + trans-dec-2-enoyl-CoA | intracellular | 1.3.8.7 | MetaCyc_GCP3_2374_MONOMER or MetaCyc_GCP3_3526_MONOMER | -
MNXR62459_i | an oxidized electron-transfer flavoprotein + a medium-chain 2,3,4-saturated fatty acyl CoA <=> a reduced electron-transfer flavoprotein + a medium-chain trans-2,3-dehydroacyl-CoA | intracellular | 1.3.8.7 | MetaCyc_GCP3_2374_MONOMER or MetaCyc_GCP3_3526_MONOMER | -
MNXR61857_i | an oxidized electron-transfer flavoprotein + a 2,3,4-saturated fatty acyl CoA <=> a reduced electron-transfer flavoprotein + a trans-2-enoyl-CoA | intracellular | 1.3.8.- | MetaCyc_GCP3_2374_MONOMER or MetaCyc_GCP3_3526_MONOMER | -
MNXR20180_i | crotonoyl-CoA(4-) + a reduced electron-transfer flavoprotein <=> an oxidized electron-transfer flavoprotein + butanoyl-CoA | intracellular | 1.3.8.1 | MetaCyc_GCP3_3430_MONOMER | -
MNXR61623_i | acetoacetate + butanoyl-CoA <=> butyrate + acetoacetyl-CoA | intracellular | 2.8.3.9 | MetaCyc_GCP3_3048_MONOMER | -
MNXR63284_i | H(+) + NADPH + acetoacetyl-CoA <=> (R)-3-hydroxybutanoyl-CoA(4-) + NADP(+) | intracellular | 1.1.1.36 | MetaCyc_GCP3_3880_MONOMER | -
RXN-14023 | glycolaldehyde + H(+) + NADPH <=> ethylene glycol + NADP(+) | intracellular | - | MetaCyc_GCP3_1128_MONOMER or MetaCyc_GCP3_2294_MONOMER | -
MNXR62516_i | H(+) + H(+) + apo-4'-lycopenoate + NADPH <=> apo-4'-lycopenal + H2O + NADP(+) | intracellular | 1.2.1.- | MetaCyc_GCP3_1128_MONOMER or MetaCyc_GCP3_2294_MONOMER | -
MNXR24132_i | H(+) + a trans-Δ3-cis-Δ5-dodecenoyl-[acp] + NADPH <=> a cis-Δ5-dodecenoyl-[acp] + NADP(+) | intracellular | 1.3.1.10 | - | -
MNXR37315_i | a 3-oxo-cis-Δ7-tetradecenoyl-[acp] + CO(2) + holo-[acyl-carrier protein] <=> a cis-Δ5-dodecenoyl-[acp] + a malonyl-[acp] | intracellular | 2.3.1.41 | MetaCyc_GCP3_3879_MONOMER or MetaCyc_GCP3_3884_MONOMER | -
MNXR37790_i | a 3-oxo-petroslinoyl-[acp] + CO(2) + holo-[acyl-carrier protein] <=> a Δ4-hexadecenoyl-[acp] + a malonyl-[acp] | intracellular | - | - | -
MNXR36778_i | a 3-oxo-cis-vaccenoyl-[acp] + CO(2) + holo-[acyl-carrier protein] <=> a palmitoleoyl-[acp] + a malonyl-[acp] | intracellular | 2.3.1.179 | - | -
MNXR37888_i | H2O + a palmitoleoyl-[acp] <=> H(+) + holo-[acyl-carrier protein] + palmitoleate | intracellular | 3.1.2.14 | - | -
acyl-ACP:sn-glycerol-3-phosphate 1-O-acyltransferase | sn-glycerol 3-phosphate(2-) + acyl-[acyl-carrier protein] <=> 1-acyl-sn-glycerol 3-phosphate + holo-[acyl-carrier protein] | intracellular | 2.3.1.15 | MetaCyc_GCP3_2649_MONOMER or MetaCyc_GCP3_247_MONOMER | -
acyl-ACP:1-acyl-sn-glycerol-3-phosphate 2-O-acyltransferase | a 1,2-diacylglycerol-3-phosphate + holo-[acyl-carrier protein] <=> 1-acyl-sn-glycerol 3-phosphate + acyl-[acyl-carrier protein] | intracellular | 2.3.1.51 | MetaCyc_GCP3_471_MONOMER | -
MNXR63931_i | a 1,2-diacylglycerol-3-phosphate + holo-[acyl-carrier protein] <=> 1-acyl-sn-glycerol 3-phosphate + a 2,3,4-saturated fatty acyl-[acp] | intracellular | 2.3.1.51 | - | -
MNXR36837_i | CO(2) + a 3-oxoacyl-[acp] + holo-[acyl-carrier protein] <=> a 2,3,4-saturated fatty acyl-[acp] + a malonyl-[acp] | intracellular | 2.3.1.41 | MetaCyc_GCP3_3879_MONOMER or MetaCyc_GCP3_3884_MONOMER | -
MNXR20330_i | H(+) + NADH(2-) + a trans-2-enoyl-[acyl-carrier protein] <=> a 2,3,4-saturated fatty acyl-[acp] + NAD(+) | intracellular | 1.3.1.9 | - | -
MNXR20331_i | H(+) + a trans-2-enoyl-[acyl-carrier protein] + NADPH <=> NADP(+) + a 2,3,4-saturated fatty acyl-[acp] | intracellular | 1.3.1.10 | - | -
aldehyde:NADP+ oxidoreductase | H2O + aldehyde + NADP(+) <=> 2 H(+) + NADPH + fatty acid anion | intracellular | 1.2.1.4, 1.2.1.5 | MetaCyc_GCP3_1128_MONOMER or MetaCyc_GCP3_2294_MONOMER | -
Carboxylic-ester hydrolase | H(+) + fatty acid anion + a primary alcohol <=> carboxylic ester + H2O | intracellular | 3.1.1.1 | MetaCyc_GCP3_2361_MONOMER | -
1,2-Diacyl-sn-glycerol acylhydrolase | H2O + 1,2-diacyl-sn-glycerol <=> H(+) + 2-acylglycerol + fatty acid anion | intracellular | 3.1.1.-, 3.1.1.3 | - | -
MNXR63184_i | 2-acylglycerol <=> a monoacylglycerol | intracellular | - | - | -
MNXR63417_i | H2O + acyl-[acyl-carrier protein] <=> fatty acid anion + holo-[acyl-carrier protein] | intracellular | 3.1.2.14 | MetaCyc_GCP3_3904_MONOMER | -
aldehyde:ferredoxin oxidoreductase | 3 H(+) + 2 reduced ferredoxin + fatty acid anion <=> 2 oxidized ferredoxin + H2O + aldehyde | intracellular | 1.2.7.5 | MetaCyc_GCP3_2113_MONOMER | -
2-oxo-acid carboxy-lyase (aldehyde-forming) | H(+) + a 2-oxocarboxylate <=> CO(2) + aldehyde | intracellular | 4.1.1.1 | MetaCyc_GCP3_883_MONOMER or MetaCyc_GCP3_3146_MONOMER | -
R03758 | 2 H(+) + L-2-amino-3-oxobutanoate <=> ammonioacetone + CO(2) | intracellular | 1.1.1.103 | - | -
(S)-3-methyl-2-oxopentanoate:NAD+ 2-oxidoreductase (CoA-methylbutanoylating) | CoA + (S)-3-methyl-2-oxovalerate + NAD(+) <=> NADH(2-) + CO(2) + 2-methylbutanoyl-CoA | intracellular | 1.2.1.-, 1.2.1.25 | MetaCyc_GCP3_1716_MONOMER | -
MNXR63219_i | H(+) + a 2(R)-hydroperoxy fatty acid <=> CO(2) + H2O + fatty aldehyde | intracellular | - | - | -
MNXR64144_i | H2O + fatty aldehyde + NAD(+) <=> 2 H(+) + NADH(2-) + a 2,3,4-saturated fatty acid | intracellular | 1.2.1.- | - | -
MNXR61858_i | diphosphate(3-) + AMP + a 2,3,4-saturated fatty acyl CoA <=> CoA + ATP + a 2,3,4-saturated fatty acid | intracellular | 6.2.1.3 | MetaCyc_GCP3_2781_MONOMER | -
MNXR24110_i | H(+) + NADH(2-) + a [pyruvate dehydrogenase E2 protein] N6-lipoyl-L-lysine <=> a [pyruvate dehydrogenase E2 protein] N6-dihydrolipoyl-L-lysine + NAD(+) | intracellular | 1.8.1.4 | MetaCyc_GCP3_755_MONOMER or MetaCyc_GCP3_1717_MONOMER | -
MNXR24111_i | CoA + a [pyruvate dehydrogenase E2 protein] N6-S-acetyldihydrolipoyl-L-lysine <=> a [pyruvate dehydrogenase E2 protein] N6-dihydrolipoyl-L-lysine + acetyl-CoA(4-) | intracellular | 2.3.1.12 | MetaCyc_GCP3_1716_MONOMER | -
MNXR63875_i | a biotinylated [BCCP dimer] + malonyl-CoA <=> a carboxylated-biotinylated [BCCP dimer] + acetyl-CoA(4-) | intracellular | 6.4.1.2 | MetaCyc_GCP3_3874_MONOMER or MetaCyc_GCP3_3875_MONOMER | -
Acetyl-CoA:chloramphenicol O3-acetyltransferase | CoA + chloramphenicol 3-acetate <=> acetyl-CoA(4-) + chloramphenicol | intracellular | 2.3.1.28 | MetaCyc_GCP3_291_MONOMER or MetaCyc_GCP3_684_MONOMER or MetaCyc_GCP3_2197_MONOMER or MetaCyc_GCP3_3078_MONOMER | -
MNXR58194_i | 3 H(+) + acetate + 2-Hydroxyglutaryl-CoA <=> 4 H(+) + acetyl-CoA(4-) + (R)-2-hydroxyglutarate | intracellular | 2.8.3.12 | - | -
MNXR583_i | H(+) + NADH(2-) + 2-oxoglutarate <=> (R)-2-hydroxyglutarate + NAD(+) | intracellular | 1.1.1.- | - | -
MNXR22917_i | H(+) + NADH(2-) + a [2-oxoglutarate dehydrogenase E2 protein] N6-lipoyl-L-lysine <=> a [2-oxoglutarate dehydrogenase E2 protein] N6-dihydrolipoyl-L-lysine + NAD(+) | intracellular | 1.8.1.4 | MetaCyc_GCP3_755_MONOMER or MetaCyc_GCP3_1717_MONOMER | -
MNXR63852_i | H(+) + a [2-oxoglutarate dehydrogenase E2 protein] N6-dihydrolipoyl-L-lysine + succinyl-CoA <=> CoA + a [2-oxoglutarate dehydrogenase E2 protein] N6-S-succinyldihydrolipoyl-L-lysine | intracellular | 2.3.1.61 | - | -
MNXR19607_i | 2 H(+) + a [2-oxoglutarate dehydrogenase E2 protein] N6-lipoyl-L-lysine + 2-oxoglutarate <=> a [2-oxoglutarate dehydrogenase E2 protein] N6-S-succinyldihydrolipoyl-L-lysine + CO(2) | intracellular | 1.2.4.2 | MetaCyc_GCP3_883_MONOMER or MetaCyc_GCP3_3146_MONOMER | -
MNXR55115_i | H(+) + H(+) + 3-ureido-isobutyrate + H2O <=> CO(2) + NH4(+) + (R)-3-aminoisobutyric acid zwitterion | intracellular | 3.5.1.6 | MetaCyc_GCP3_1973_MONOMER | -
MNXR37884_i | CO(2) + a 3-oxo-myristoyl-[acp] + holo-[acyl-carrier protein] <=> a dodecanoyl-[acp] + a malonyl-[acp] | intracellular | 2.3.1.41 | MetaCyc_GCP3_3879_MONOMER or MetaCyc_GCP3_3884_MONOMER | -
MNXR37881_i | CO(2) + a 3-oxo-octanoyl-[acp] + holo-[acyl-carrier protein] <=> a malonyl-[acp] + a hexanoyl-[acp] | intracellular | 2.3.1.41 | MetaCyc_GCP3_3879_MONOMER or MetaCyc_GCP3_3884_MONOMER | -
MNXR24531_i | CoA + CO(2) + a 3-oxo-behenoyl-[acp] <=> icosanoyl-CoA(4-) + a malonyl-[acp] | intracellular | 2.3.1.41 | MetaCyc_GCP3_3879_MONOMER or MetaCyc_GCP3_3884_MONOMER | -
MNXR37882_i | CO(2) + a 3-oxo-decanoyl-[acp] + holo-[acyl-carrier protein] <=> an octanoyl-[acp] + a malonyl-[acp] | intracellular | 2.3.1.41 | MetaCyc_GCP3_3879_MONOMER or MetaCyc_GCP3_3884_MONOMER | -
MNXR63794_i | H(+) + an octanoyl-[acp] + malonyl-CoA <=> CoA + CO(2) + a 3-oxo-decanoyl-[acp] | intracellular | 2.3.1.41 | MetaCyc_GCP3_3879_MONOMER or MetaCyc_GCP3_3884_MONOMER | -
MNXR23871_i | H(+) + NADPH + a 3-oxo-decanoyl-[acp] <=> NADP(+) + an (R)-3-hydroxydecanoyl-[acp] | intracellular | 1.1.1.100 | - | -
MNXR20342_i | H2O + a trans-Δ2-decenoyl-[acp] <=> an (R)-3-hydroxydecanoyl-[acp] | intracellular | 4.2.1.59 | - | -
MNXR23894_i | H(+) + a cis-vaccen-2-enoyl-[acp] + NADPH <=> a cis-vaccenoyl-[acp] + NADP(+) | intracellular | - | - | -
MNXR37890_i | H(+) + cis-vaccenate + holo-[acyl-carrier protein] <=> a cis-vaccenoyl-[acp] + H2O | intracellular | 3.1.2.14 | - | -
MNXR37828_i | 3 H(+) + NADP(+) + divinyl protochlorophyllide a <=> NADPH + 131-oxo-magnesium-protoporphyrin IX 13-monomethyl ester | intracellular | 1.14.13.- | - | -
MNXR37827_i | 3 H(+) + NADP(+) + 131-oxo-magnesium-protoporphyrin IX 13-monomethyl ester <=> NADPH + 131-hydroxy-magnesium-protoporphyrin IX 13-monomethyl ester | intracellular | 1.14.13.- | - | -
MNXR52397_i | H2O + NADPH + magnesium-protoporphyrin IX 13-monomethyl ester <=> 3 H(+) + NADP(+) + 131-hydroxy-magnesium-protoporphyrin IX 13-monomethyl ester | intracellular | 1.14.13.- | - | -
reduced-riboflavin:NADP+ oxidoreductase | 2 H(+) + riboflavin + NADPH <=> H(+) + reduced riboflavin + NADP(+) | intracellular | 1.5.1.30, 1.5.1.41 | MetaCyc_GCP3_872_MONOMER or MetaCyc_GCP3_2134_MONOMER or MetaCyc_GCP3_3409_MONOMER or MetaCyc_GCP3_3854_MONOMER | -
MNXR32099_i | H(+) + NADPH + precorrin-6A <=> NADP(+) + precorrin-6B | intracellular | 1.3.1.54 | MetaCyc_GCP3_981_MONOMER | -
MNXR3146_i | H(+) + (S)-2-hydroxy-2-ethyl-3-oxobutanoate + NADPH <=> (2R,3R)-2,3-dihydroxy-3-methylpentanoate + NADP(+) | intracellular | 1.1.1.86 | - | -
RXN-14040 | 2 reduced ferredoxin + NADP(+) + H(+) <=> 2 oxidized ferredoxin + NADPH | intracellular | - | MetaCyc_GCP3_1727_MONOMER or MetaCyc_GCP3_3543_MONOMER | -
hydrogen:NAD+, ferredoxin oxidoreductase | 5 H(+) + NADH(2-) + 2 reduced ferredoxin <=> 2 oxidized ferredoxin + NAD(+) + 2 H2 | intracellular | 1.12.1.4 | MetaCyc_GCP3_1994_MONOMER or MetaCyc_GCP3_3540_MONOMER or MetaCyc_GCP3_3832_MONOMER | -
hydrogen:ferredoxin oxidoreductase | 2 H(+) + reduced ferredoxin <=> oxidized ferredoxin + H2 | intracellular | 1.12.7.2, 1.12.99.- | MetaCyc_GCP3_1994_MONOMER or MetaCyc_GCP3_3540_MONOMER or MetaCyc_GCP3_3832_MONOMER | -
Ferredoxin:NADP+ oxidoreductase | H(+) + 2 reduced ferredoxin + NADP(+) <=> 2 oxidized ferredoxin + NADPH | intracellular | 1.18.1.2 | - | -
plastocyanin:ferredoxin oxidoreductase (light-dependent) | reduced ferredoxin + an oxidized plastocyanin <=> oxidized ferredoxin + hnu + a reduced plastocyanin | intracellular | 1.97.1.12 | - | -
MNXR26753_i | 2 plastoquinol-9 + dioxygen <=> 2 plastoquinone-9 + 2 H2O + 4 hnu | intracellular | 1.10.3.9 | - | -
Plastoquinol:oxidized-plastocyanin oxidoreductase | 2 H(+) + plastoquinol-9 + 2 an oxidized plastocyanin <=> 4 H(+) + plastoquinone-9 + 2 a reduced plastocyanin | intracellular | 1.10.9.1, 1.10.99.1 | - | -
R09094 | H(+) + formate <=> CO(2) + H2 | intracellular | - | - | -
MNXR63796_i | H(+) + a dodecanoyl-[acp] + malonyl-CoA <=> CoA + CO(2) + a 3-oxo-myristoyl-[acp] | intracellular | 2.3.1.41 | MetaCyc_GCP3_3879_MONOMER or MetaCyc_GCP3_3884_MONOMER | -
MNXR23878_i | H(+) + NADPH + a 3-oxo-myristoyl-[acp] <=> NADP(+) + an (3R)-3-hydroxymyristoyl-[acp] | intracellular | 1.1.1.100 | - | -
MNXR23879_i | H2O + a trans tetradec-2-enoyl-[acp] <=> an (3R)-3-hydroxymyristoyl-[acp] | intracellular | 4.2.1.59 | MetaCyc_GCP3_3877_MONOMER | -
MNXR20356_i | H(+) + an oxidized flavodoxin + NADPH <=> a reduced flavodoxin + NADP(+) | intracellular | 1.18.1.2 | MetaCyc_GCP3_1727_MONOMER or MetaCyc_GCP3_3543_MONOMER | -